One subsystem of KBase model GCF_000214435.1, a genome-scale metabolic model of Desulfotomaculum nigrificans CO-1-SRB: 3 reactions and 4 genes.
The model file names no subsystems; reactions are grouped by the subsystem or pathway that their identifiers have in BiGG, VMH, KEGG or MetaCyc, so a group may be only a fragment of its pathway.

- H2O + H+ + 2-Phenylacetamide <-> NH3 + PACT in the cytosol. 2-phenylacetamide amidohydrolase (EC 3.5.1.4), encoded by DESCA_RS08195.
- Pyruvate + Acetaldehyde <-> 4-Hydroxy-2-oxovalerate in the cytosol. 4-hydroxy-2-oxopentanoate pyruvate-lyase (acetaldehyde-forming) (EC 4.1.3.39), encoded by DESCA_RS09935.
- 2-Oxoglutarate + L-Phenylalanine <-> L-Glutamate + Phenylpyruvate in the cytosol. L-Phenylalanine:2-oxoglutarate aminotransferase (EC 2.6.1.1, 2.6.1.5, 2.6.1.57), encoded by DESCA_RS10430 or DESCA_RS09000.

Genes: DESCA_RS08195, DESCA_RS09935, DESCA_RS10430, DESCA_RS09000

Subsystem: Phenylalanine metabolism